Pathway: Metabolic pathways - Leclercia sp. LSNIH1 (part 7 of 10)
KEGG pathway lei01100
Organism: Leclercia sp. LSNIH1 (Prokaryotes > Bacteria > Enterobacteria > Leclercia)
Derived from the reference map by orthology, which does not show that the pathway is active here.

Further reactions:
* 2-Oxoadipate <=> Glutaryl-CoA. 2-Oxoadipate + CoA + NAD+ <=> Glutaryl-CoA + CO2 + NADH + H+ (R01933, EC 1.2.1.-). Catalysed by dihydrolipoyl dehydrogenase: lpdA; 2-oxoglutarate dehydrogenase E2 component (dihydrolipoamide succinyltransferase): C2U54_11395.
* Malonyl-[acyl-carrier protein] + Hexadecanoyl-[acp] <=> 3-Oxostearoyl-[acp]. Hexadecanoyl-[acp] + Malonyl-[acyl-carrier protein] <=> 3-Oxostearoyl-[acp] + Acyl-carrier protein + CO2 (R07762, EC 2.3.1.179, 2.3.1.41). Catalysed by 3-oxoacyl-[acyl-carrier-protein] synthase I: C2U54_20975; 3-oxoacyl-[acyl-carrier-protein] synthase II: C2U54_13585.
* 3-Oxostearoyl-[acp] <=> (3R)-3-Hydroxyoctadecanoyl-[acyl-carrier protein]. 3-Oxostearoyl-[acp] + NADPH + H+ <=> (3R)-3-Hydroxyoctadecanoyl-[acyl-carrier protein] + NADP+ (R07763, EC 1.1.1.100). Catalysed by 3-oxoacyl-[acyl-carrier protein] reductase: C2U54_10880, C2U54_13575, C2U54_18495, C2U54_21950.
* (3R)-3-Hydroxyoctadecanoyl-[acyl-carrier protein] <=> (2E)-Octadecenoyl-[acp]. (3R)-3-Hydroxyoctadecanoyl-[acyl-carrier protein] <=> (2E)-Octadecenoyl-[acp] + H2O (R07764, EC 2.3.1.-, 4.2.1.-). Catalysed by 3-hydroxyacyl-[acyl-carrier-protein] dehydratase: fabZ.
* (2E)-Octadecenoyl-[acp] <=> Octadecanoyl-[acyl-carrier protein]. (2E)-Octadecenoyl-[acp] + NADH + H+ <=> Octadecanoyl-[acyl-carrier protein] + NAD+ (R07765, EC 1.3.1.9). Catalysed by enoyl-[acyl-carrier protein] reductase I: C2U54_17880.
* Octanoic acid <=> [Lipoyl-carrier protein E2]-N6-octanoyl-L-lysine. ATP + Octanoic acid + Lipoyl-carrier protein E2 <=> [Lipoyl-carrier protein E2]-N6-octanoyl-L-lysine + AMP + Diphosphate (R12429, EC 6.3.1.20). Catalysed by lipoate---protein ligase: lplA (C2U54_08215).
* Retinol <=> Retinal. Retinol + NAD+ <=> Retinal + NADH + H+ (R02124, EC 1.1.1.1). Catalysed by S-(hydroxymethyl)glutathione dehydrogenase / alcohol dehydrogenase: C2U54_17160, C2U54_25780, C2U54_26760; alcohol dehydrogenase, propanol-preferring: C2U54_16495.
* Links beta-Carotene and Zeaxanthin. beta-Carotene + 4 Reduced ferredoxin + 2 H+ + 2 Oxygen <=> Zeaxanthin + 4 Oxidized ferredoxin + 2 H2O (R09747, EC 1.14.15.24). Catalysed by beta-carotene 3-hydroxylase: C2U54_12130.
* CoA <=> Acyl-carrier protein. CoA + Apo-[acyl-carrier protein] <=> Adenosine 3',5'-bisphosphate + Acyl-carrier protein (R01625, EC 2.7.8.7, 2.7.8.-). Catalysed by holo-[acyl-carrier protein] synthase: acpS (C2U54_22285); enterobactin synthetase component D / holo-[acyl-carrier protein] synthase: C2U54_10610; 4'-phosphopantetheinyl transferase: C2U54_03360.
* Acyl-carrier protein <=> Pantetheine 4'-phosphate. Acyl-carrier protein + H2O <=> Pantetheine 4'-phosphate + Apo-[acyl-carrier protein] (R01623, EC 3.1.4.14). Catalysed by acyl carrier protein phosphodiesterase: C2U54_09805.
* Pantetheine 4'-phosphate <=> Dephospho-CoA. Dephospho-CoA + H2O <=> Pantetheine 4'-phosphate + AMP (R03036, EC 3.6.1.9). Catalysed by nucleoside triphosphate diphosphatase: C2U54_23465.
* Acetoacetyl-CoA <=> (S)-3-Hydroxybutanoyl-CoA. (S)-3-Hydroxybutanoyl-CoA + NADP+ <=> Acetoacetyl-CoA + NADPH + H+ (R01976, EC 1.1.1.157). Catalysed by 3-hydroxybutyryl-CoA dehydrogenase: C2U54_17505.
* (S)-3-Hydroxybutanoyl-CoA <=> (R)-3-Hydroxybutanoyl-CoA (R03276, EC 5.1.2.3). Catalysed by 3-hydroxyacyl-CoA dehydrogenase / enoyl-CoA hydratase / 3-hydroxybutyryl-CoA epimerase: fadJ; 3-hydroxyacyl-CoA dehydrogenase / enoyl-CoA hydratase / 3-hydroxybutyryl-CoA epimerase / enoyl-CoA isomerase: fadB.
* 3-Oxopropanoate <=> beta-Alanine. beta-Alanine + 2-Oxoglutarate <=> 3-Oxopropanoate + L-Glutamate (R00908, EC 2.6.1.19). Catalysed by 4-aminobutyrate aminotransferase / (S)-3-amino-2-methylpropionate transaminase / 5-aminovalerate transaminase: C2U54_07535.
* Propanoyl-CoA <=> Propanoyl phosphate. Propanoyl-CoA + Orthophosphate <=> Propanoyl phosphate + CoA (R00921, EC 2.3.1.8). Catalysed by phosphate acetyltransferase: C2U54_20845.
* Propanoyl-CoA <=> 2-Methylacetoacetyl-CoA. Propanoyl-CoA + Acetyl-CoA <=> CoA + 2-Methylacetoacetyl-CoA (R00927, EC 2.3.1.16). Catalysed by acetyl-CoA acyltransferase: fadA, fadI.
* 2,5-Dichloro-4-oxohex-2-enedioate <=> 2,5-Dichloro-carboxymethylenebut-2-en-4-olide. 2,5-Dichloro-carboxymethylenebut-2-en-4-olide + H2O <=> 2,5-Dichloro-4-oxohex-2-enedioate (R06835, EC 3.1.1.45). Catalysed by carboxymethylenebutenolidase: C2U54_03640.
* Fumarate <=> L-Aspartate. L-Aspartate <=> Fumarate + Ammonia (R00490, EC 4.3.1.1). Catalysed by aspartate ammonia-lyase: aspA (C2U54_06655).
* L-Glutamate <=> L-Glutamine. L-Glutamine + H2O <=> L-Glutamate + Ammonia (R00256, EC 3.5.1.2, 6.3.5.5). Catalysed by glutaminase: C2U54_16225; carbamoyl-phosphate synthase large subunit: carB; carbamoyl-phosphate synthase small subunit: C2U54_08490.
* 2-Oxoglutaramate <=> 2-Oxoglutarate. 2-Oxoglutaramate + H2O <=> 2-Oxoglutarate + Ammonia (R00269, EC 3.5.1.3). Catalysed by omega-amidase: C2U54_09345.
* L-Glutamate <=> D-Glutamate (R00260, EC 5.1.1.3). Catalysed by glutamate racemase: C2U54_03985.
* 2-Oxoglutarate <=> L-Glutamate. 2 L-Glutamate + NADP+ <=> L-Glutamine + 2-Oxoglutarate + NADPH + H+ (R00114, EC 1.4.1.13). Catalysed by glutamate synthase (NADPH) large chain: C2U54_02170; glutamate synthase (NADPH) small chain: C2U54_02175.
* L-Glutamate <=> (S)-1-Pyrroline-5-carboxylate. (S)-1-Pyrroline-5-carboxylate + NAD+ + 2 H2O <=> L-Glutamate + NADH + H+ (R00707, EC 1.2.1.88). Catalysed by RHH-type transcriptional regulator, proline utilization regulon repressor / proline dehydrogenase / delta 1-pyrroline-5-carboxylate dehydrogenase: putA.
* 2-Hydroxy-3-oxopropanoate <=> 2-Dehydro-3-deoxy-D-glucarate. 2-Hydroxy-3-oxopropanoate + Pyruvate <=> 2-Dehydro-3-deoxy-D-glucarate (R03277, EC 4.1.2.20). Catalysed by 2-dehydro-3-deoxyglucarate aldolase: C2U54_01770.
* Glyoxylate <=> Glycolate. Glycolate + NADP+ <=> Glyoxylate + NADPH + H+ (R00465, EC 1.1.1.79). Catalysed by glyoxylate/hydroxypyruvate/2-ketogluconate reductase: C2U54_05760; glyoxylate/hydroxypyruvate reductase: C2U54_13260.
* (4R)-4-Hydroxy-2-oxoglutarate <=> L-erythro-4-Hydroxyglutamate. L-erythro-4-Hydroxyglutamate + 2-Oxoglutarate <=> (4R)-4-Hydroxy-2-oxoglutarate + L-Glutamate (R05052, EC 2.6.1.1). Catalysed by aspartate aminotransferase: C2U54_12635.
* L-erythro-4-Hydroxyglutamate <=> L-1-Pyrroline-3-hydroxy-5-carboxylate. L-1-Pyrroline-3-hydroxy-5-carboxylate + NAD+ + 2 H2O <=> L-erythro-4-Hydroxyglutamate + NADH + H+ (R04444, EC 1.2.1.88). Catalysed by RHH-type transcriptional regulator, proline utilization regulon repressor / proline dehydrogenase / delta 1-pyrroline-5-carboxylate dehydrogenase: putA.
* L-erythro-4-Hydroxyglutamate <=> L-1-Pyrroline-3-hydroxy-5-carboxylate. L-1-Pyrroline-3-hydroxy-5-carboxylate + NADP+ + 2 H2O <=> L-erythro-4-Hydroxyglutamate + NADPH + H+ (R04445, EC 1.2.1.88). Catalysed by RHH-type transcriptional regulator, proline utilization regulon repressor / proline dehydrogenase / delta 1-pyrroline-5-carboxylate dehydrogenase: putA.
* L-erythro-4-Hydroxyglutamate <=> L-4-Hydroxyglutamate semialdehyde. L-erythro-4-Hydroxyglutamate + NADH + H+ <=> L-4-Hydroxyglutamate semialdehyde + NAD+ + H2O (R05051, EC 1.2.1.88). Catalysed by RHH-type transcriptional regulator, proline utilization regulon repressor / proline dehydrogenase / delta 1-pyrroline-5-carboxylate dehydrogenase: putA.
* Glycolaldehyde <=> Glycolate. Glycolaldehyde + NAD+ + H2O <=> Glycolate + NADH + H+ (R01333, EC 1.2.1.21). Catalysed by lactaldehyde dehydrogenase / glycolaldehyde dehydrogenase: C2U54_17350.
* Pyridoxine <=> Pyridoxine phosphate. ATP + Pyridoxine <=> ADP + Pyridoxine phosphate (R01909, EC 2.7.1.35). Catalysed by pyridoxine kinase: C2U54_15165, pdxK (C2U54_21710).
* Pyridoxine <=> Pyridoxine phosphate. Pyridoxine + Orthophosphate <=> Pyridoxine phosphate + H2O (R01911, EC 3.1.3.74). Catalysed by sugar-phosphatase / pyridoxal phosphatase: C2U54_03675.
* Glycine <=> L-2-Amino-3-oxobutanoic acid. Acetyl-CoA + Glycine <=> CoA + L-2-Amino-3-oxobutanoic acid (R00371, EC 2.3.1.29). Catalysed by glycine C-acetyltransferase: kbl (C2U54_05500).
* Glycine <=> L-Threonine. L-Threonine <=> Glycine + Acetaldehyde (R00751, EC 4.1.2.48). Catalysed by threonine aldolase: C2U54_12345.
* L-Threonine <=> L-2-Amino-3-oxobutanoic acid. L-Threonine + NAD+ <=> L-2-Amino-3-oxobutanoic acid + NADH + H+ (R01465, EC 1.1.1.103). Catalysed by threonine 3-dehydrogenase: C2U54_05505.
* Ammonia <=> Hydroxylamine. Ammonia + NAD+ + H2O <=> Hydroxylamine + NADH + H+ (R00143, EC 1.7.99.1). Catalysed by hydroxylamine reductase: C2U54_12365.
* Ammonia <=> Carbamoyl phosphate. ATP + Ammonia + HCO3- <=> ADP + Carbamoyl phosphate + H2O (R00150, EC 2.7.2.2). Catalysed by carbamate kinase: C2U54_22880.
* Pyruvate <=> (S)-Lactate. (S)-Lactate + 2 Ferricytochrome c <=> Pyruvate + 2 Ferrocytochrome c + 2 H+ (R00196, EC 1.1.2.3). Catalysed by L-lactate dehydrogenase (cytochrome): lldD (C2U54_05560).
* Acetate <=> Acetyl adenylate. ATP + Acetate <=> Diphosphate + Acetyl adenylate (R00316, EC 6.2.1.1). Catalysed by acetyl-CoA synthetase: acs.
* Acetyl adenylate <=> Acetyl-CoA. Acetyl adenylate + CoA <=> AMP + Acetyl-CoA (R00236, EC 6.2.1.1). Catalysed by acetyl-CoA synthetase: acs.
* Acetaldehyde <=> Acetate. Acetaldehyde + NAD+ + H2O <=> Acetate + NADH + H+ (R00710, EC 1.2.1.3). Catalysed by aldehyde dehydrogenase (NAD+): C2U54_07720.
* Acetaldehyde <=> Acetate. Acetaldehyde + NADP+ + H2O <=> Acetate + NADPH + H+ (R00711, EC 1.2.1.-). Catalysed by aldehyde dehydrogenase: C2U54_05625.
* Methylphosphonate <=> alpha-D-Ribose 1-methylphosphonate 5-triphosphate. ATP + Methylphosphonate <=> alpha-D-Ribose 1-methylphosphonate 5-triphosphate + Adenine (R10185, EC 2.7.8.37). Catalysed by alpha-D-ribose 1-methylphosphonate 5-triphosphate synthase subunit PhnL: phnL (C2U54_06480); alpha-D-ribose 1-methylphosphonate 5-triphosphate synthase subunit PhnI: C2U54_06495; alpha-D-ribose 1-methylphosphonate 5-triphosphate synthase subunit PhnH: C2U54_06500; alpha-D-ribose 1-methylphosphonate 5-triphosphate synthase subunit PhnG: phnG (C2U54_06505).
* alpha-D-Ribose 1-methylphosphonate 5-triphosphate <=> alpha-D-Ribose 1-methylphosphonate 5-phosphate. alpha-D-Ribose 1-methylphosphonate 5-triphosphate + H2O <=> alpha-D-Ribose 1-methylphosphonate 5-phosphate + Diphosphate (R10186, EC 3.6.1.63). Catalysed by alpha-D-ribose 1-methylphosphonate 5-triphosphate diphosphatase: C2U54_06475.
* alpha-D-Ribose 1-methylphosphonate 5-phosphate <=> alpha-D-Ribose 1,2-cyclic phosphate 5-phosphate. alpha-D-Ribose 1-methylphosphonate 5-phosphate + S-Adenosyl-L-methionine + Reduced acceptor <=> alpha-D-Ribose 1,2-cyclic phosphate 5-phosphate + Methane + L-Methionine + 5'-Deoxyadenosine + Acceptor (R10204, EC 4.7.1.1). Catalysed by alpha-D-ribose 1-methylphosphonate 5-phosphate C-P lyase: C2U54_06490.
* alpha-D-Ribose 1,2-cyclic phosphate 5-phosphate <=> D-Ribose 1,5-bisphosphate. alpha-D-Ribose 1,2-cyclic phosphate 5-phosphate + H2O <=> D-Ribose 1,5-bisphosphate (R10205, EC 3.1.4.55). Catalysed by phosphoribosyl 1,2-cyclic phosphate phosphodiesterase: C2U54_06460.
* D-Ribose 1,5-bisphosphate <=> 5-Phospho-alpha-D-ribose 1-diphosphate. D-Ribose 1,5-bisphosphate + ATP <=> 5-Phospho-alpha-D-ribose 1-diphosphate + ADP (R06836, EC 2.7.4.23). Catalysed by ribose 1,5-bisphosphokinase: C2U54_06470.
* Methylglyoxal <=> Pyruvate. Methylglyoxal + NAD+ + H2O <=> Pyruvate + NADH + H+ (R00203, EC 1.2.1.22). Catalysed by lactaldehyde dehydrogenase / glycolaldehyde dehydrogenase: C2U54_17350.
* Acetyl phosphate <=> Acetate. Acetyl phosphate + H2O <=> Acetate + Orthophosphate (R00317, EC 3.6.1.7). Catalysed by acylphosphatase: C2U54_12820.
* Pyruvate <=> Acetyl-CoA. Acetyl-CoA + Formate <=> CoA + Pyruvate (R00212, EC 2.3.1.54). Catalysed by formate C-acetyltransferase: pflB (C2U54_12510).
* Pyruvate <=> (S)-Lactate. (S)-Lactate + NAD+ <=> Pyruvate + NADH + H+ (R00703, EC 1.1.1.27). Catalysed by L-lactate dehydrogenase: C2U54_16200.
* Pyruvate <=> (R)-Lactate. (R)-Lactate + NAD+ <=> Pyruvate + NADH + H+ (R00704, EC 1.1.1.28). Catalysed by D-lactate dehydrogenase (quinone): C2U54_20225; D-lactate dehydrogenase: C2U54_17590.
* Pyruvate <=> L-Cysteine. L-Cysteine + H2O <=> Hydrogen sulfide + Pyruvate + Ammonia (R00782, EC 4.4.1.13, 4.4.1.28). Catalysed by cysteine-S-conjugate beta-lyase: C2U54_00740; cysteine-S-conjugate beta-lyase: C2U54_15240; L-cysteine desulfidase: C2U54_10025.
* L-Cystine <=> Thiocysteine. L-Cystine + H2O <=> Pyruvate + Ammonia + Thiocysteine (R02408, EC 4.4.1.13). Catalysed by cysteine-S-conjugate beta-lyase: C2U54_00740; cysteine-S-conjugate beta-lyase: C2U54_15240.
* L-Cysteate <=> 3-Sulfopyruvate. L-Cysteate + 2-Oxoglutarate <=> 3-Sulfopyruvate + L-Glutamate (R02433, EC 2.6.1.1). Catalysed by aspartate aminotransferase: C2U54_12635.
* D-Alanine <=> D-Alanyl-D-alanine. ATP + 2 D-Alanine <=> ADP + Orthophosphate + D-Alanyl-D-alanine (R01150, EC 6.3.2.4). Catalysed by D-alanine-D-alanine ligase: ddl (C2U54_08735), C2U54_09685.
* Pyruvate <=> Mercaptopyruvate. Mercaptopyruvate + Thioredoxin <=> Hydrogen sulfide + Pyruvate + Thioredoxin disulfide (R03105, EC 2.8.1.2). Catalysed by thiosulfate/3-mercaptopyruvate sulfurtransferase: C2U54_22075.
* L-Cysteine <=> D-Cysteine (R00903, EC 5.1.1.10). Catalysed by amino-acid racemase: C2U54_00025.
* D-Cysteine <=> Pyruvate. D-Cysteine + H2O <=> Hydrogen sulfide + Ammonia + Pyruvate (R01874, EC 4.4.1.15). Catalysed by D-cysteine desulfhydrase: C2U54_19350.
* Pyruvate <=> Acetate. Pyruvate + Ubiquinone + H2O <=> Acetate + Ubiquinol + CO2 (R03145, EC 1.2.5.1). Catalysed by pyruvate dehydrogenase (quinone): C2U54_12350.
* 3-Sulfinylpyruvate <=> 3-Sulfino-L-alanine. 3-Sulfino-L-alanine + 2-Oxoglutarate <=> 3-Sulfinylpyruvate + L-Glutamate (R02619, EC 2.6.1.1). Catalysed by aspartate aminotransferase: C2U54_12635.
* L-Cysteine + [Enzyme]-cysteine <=> [Enzyme]-S-sulfanylcysteine. [Enzyme]-cysteine + L-Cysteine <=> [Enzyme]-S-sulfanylcysteine + L-Alanine (R07460, EC 2.8.1.7). Catalysed by cysteine desulfurase: C2U54_22125.
* Pyruvate <=> (R)-Lactate. (R)-Lactate + Quinone <=> Pyruvate + Hydroquinone (R11591, EC 1.1.5.12). Catalysed by D-lactate dehydrogenase (quinone): C2U54_20225.
* Mercaptopyruvate <=> L-Cysteine. L-Cysteine + 2-Oxoglutarate <=> Mercaptopyruvate + Glutamate (R00896, EC 2.6.1.1). Catalysed by aspartate aminotransferase: C2U54_12635.
* Methylglyoxal <=> Hydroxyacetone. Methylglyoxal + NADPH + H+ <=> Hydroxyacetone + NADP+ (R02528, EC 1.1.1.-). Catalysed by NADP-dependent alcohol dehydrogenase: C2U54_00755.
* Phosphoenolpyruvate <=> Pyruvate. Nucleoside triphosphate + Pyruvate <=> NDP + Phosphoenolpyruvate (R02320, EC 2.7.1.40). Catalysed by pyruvate kinase: C2U54_14870, pyk.
* Oxaloacetate <=> L-Aspartate. L-Aspartate + H2O + Oxygen <=> Oxaloacetate + Ammonia + Hydrogen peroxide (R00357, EC 1.4.3.16). Catalysed by L-aspartate oxidase: C2U54_22350.
* 2-Oxoglutarate <=> Succinyl-CoA. 2-Oxoglutarate + CoA + NAD+ <=> Succinyl-CoA + CO2 + NADH + H+ (R08549, EC 1.2.1.105). Catalysed by 2-oxoglutarate dehydrogenase E1 component: C2U54_11390; dihydrolipoyl dehydrogenase: lpdA; 2-oxoglutarate dehydrogenase E2 component (dihydrolipoamide succinyltransferase): C2U54_11395.
* D-Glutamate <=> D-Glutamine. D-Glutamine + H2O <=> D-Glutamate + Ammonia (R01579, EC 3.5.1.2). Catalysed by glutaminase: C2U54_16225.
* L-Glutamine <=> D-Glutamine (R00579, EC 5.1.1.10). Catalysed by amino-acid racemase: C2U54_00025.
* Succinate semialdehyde <=> 2,4-Dihydroxyhept-2-enedioate. Succinate semialdehyde + Pyruvate <=> 2,4-Dihydroxyhept-2-enedioate (R01647, EC 4.1.2.52). Catalysed by 4-hydroxy-2-oxoheptanedioate aldolase: hpaI (C2U54_07990), C2U54_14950.
* 4-Hydroxybutanoic acid <=> Succinate semialdehyde. 4-Hydroxybutanoic acid + NAD+ <=> Succinate semialdehyde + NADH + H+ (R01644, EC 1.1.1.61). Catalysed by 4-hydroxybutyrate dehydrogenase / sulfolactaldehyde 3-reductase: C2U54_04485.
* 2-Methylprop-2-enoyl-CoA <=> (S)-3-Hydroxyisobutyryl-CoA. 2-Methylprop-2-enoyl-CoA + H2O <=> (S)-3-Hydroxyisobutyryl-CoA (R04224, EC 4.2.1.17). Catalysed by enoyl-CoA hydratase: C2U54_17515; 3-hydroxyacyl-CoA dehydrogenase / enoyl-CoA hydratase / 3-hydroxybutyryl-CoA epimerase: fadJ; 3-hydroxyacyl-CoA dehydrogenase / enoyl-CoA hydratase / 3-hydroxybutyryl-CoA epimerase / enoyl-CoA isomerase: fadB.
* (S)-Methylmalonate semialdehyde <=> Methylmalonate. (S)-Methylmalonate semialdehyde + NAD+ + H2O <=> Methylmalonate + NADH + H+ (R03869, EC 1.2.1.3). Catalysed by aldehyde dehydrogenase (NAD+): C2U54_07720.
* (S)-Methylmalonate semialdehyde <=> L-3-Aminoisobutanoate. L-3-Aminoisobutanoate + 2-Oxoglutarate <=> (S)-Methylmalonate semialdehyde + L-Glutamate (R04188, EC 2.6.1.22). Catalysed by 4-aminobutyrate aminotransferase / (S)-3-amino-2-methylpropionate transaminase / 5-aminovalerate transaminase: C2U54_07535.
* (9Z,12Z,15Z)-Octadecatrienoic acid <=> Phosphatidylcholine. Phosphatidylcholine + H2O <=> 1-Acyl-sn-glycero-3-phosphocholine + (9Z,12Z,15Z)-Octadecatrienoic acid (R07859, EC 3.1.1.4). Catalysed by phospholipase A1/A2: C2U54_03700.
* (9Z,12Z,15Z)-Octadecatrienoic acid <=> Phosphatidylcholine. Phosphatidylcholine + H2O <=> 2-Acyl-sn-glycero-3-phosphocholine + (9Z,12Z,15Z)-Octadecatrienoic acid (R07860, EC 3.1.1.32). Catalysed by phospholipase A1/A2: C2U54_03700.
* D-Phenylalanine <=> Phenylpyruvate. D-Phenylalanine + H2O + Quinone <=> Phenylpyruvate + Ammonia + Hydroquinone (R01374, EC 1.4.5.1). Catalysed by D-amino-acid dehydrogenase: C2U54_18610.
* 2-Phenylacetamide <=> Phenylacetic acid. 2-Phenylacetamide + H2O <=> Phenylacetic acid + Ammonia (R02540, EC 3.5.1.4). Catalysed by amidase: C2U54_18525.
* Phenylacetic acid <=> Phenylacetaldehyde. Phenylacetaldehyde + NAD+ + H2O <=> Phenylacetic acid + NADH + H+ (R02536, EC 1.2.1.39). Catalysed by phenylacetaldehyde dehydrogenase: C2U54_17565.
* L-Phenylalanine <=> N-Acetyl-L-phenylalanine. Acetyl-CoA + L-Phenylalanine <=> CoA + N-Acetyl-L-phenylalanine (R00693, EC 2.3.1.53). Catalysed by L-phenylalanine/L-methionine N-acetyltransferase: C2U54_03170.
* L-Phenylalanine <=> 2-Phenylacetamide. L-Phenylalanine + Oxygen <=> 2-Phenylacetamide + CO2 (R00698, EC 1.11.1.21). Catalysed by catalase-peroxidase: katG (C2U54_04095).
* 4-Hydroxyphenylacetaldehyde <=> 4-Hydroxyphenylacetate. 4-Hydroxyphenylacetaldehyde + NAD+ + H2O <=> 4-Hydroxyphenylacetate + NADH + H+ (R02695, EC 1.2.1.39). Catalysed by phenylacetaldehyde dehydrogenase: C2U54_17565.
* 4-Hydroxyphenylacetate <=> 3,4-Dihydroxyphenylacetate. 4-Hydroxyphenylacetate + Oxygen + NADH + H+ <=> 3,4-Dihydroxyphenylacetate + NAD+ + H2O (R02698, EC 1.14.14.9). Catalysed by 4-hydroxyphenylacetate 3-monooxygenase: hpaB (C2U54_07965); flavin reductase (NADH): hpaC.
* Mandelonitrile <=> Prunasin. Prunasin + H2O <=> Mandelonitrile + D-Glucose (R02558, EC 3.2.1.21). Catalysed by beta-glucosidase: C2U54_20220.
* Prunasin <=> Amygdalin. Prunasin + D-Glucose <=> Amygdalin + H2O (R02985, EC 3.2.1.21). Catalysed by beta-glucosidase: C2U54_20220.
* Quercetin <=> Isoquercitrin. Isoquercitrin + H2O <=> Quercetin + beta-D-Glucose (R13065, EC 3.2.1.21). Catalysed by beta-glucosidase: C2U54_20220.
* 4-Coumaryl alcohol <=> p-Hydroxyphenyl lignin (R04007, EC 1.11.1.21). Catalysed by catalase-peroxidase: katG.
* Coniferyl alcohol <=> Guaiacyl lignin (R02596, EC 1.11.1.21). Catalysed by catalase-peroxidase: katG.
* Sinapyl alcohol <=> Syringyl lignin (R03919, EC 1.11.1.21). Catalysed by catalase-peroxidase: katG.
* Itaconate <=> Itaconyl-CoA. ATP + Itaconate + CoA <=> ADP + Orthophosphate + Itaconyl-CoA (R02404, EC 6.2.1.5). Catalysed by succinyl-CoA synthetase alpha subunit: C2U54_11405; succinyl-CoA synthetase beta subunit: C2U54_11400.
* Glycerone phosphate <=> Methylglyoxal. Glycerone phosphate <=> Methylglyoxal + Orthophosphate (R01016, EC 4.2.3.3). Catalysed by methylglyoxal synthase: mgsA (C2U54_12785).
* D-Ribulose 5-phosphate <=> D-Ribulose. ATP + D-Ribulose <=> ADP + D-Ribulose 5-phosphate (R01526, EC 2.7.1.16). Catalysed by L-ribulokinase: araB (C2U54_08590).
* GTP <=> GMP. GTP + H2O <=> GMP + Diphosphate (R00426, EC 3.6.1.9). Catalysed by nucleoside triphosphate diphosphatase: C2U54_23465.
* GTP <=> Guanosine 3'-diphosphate 5'-triphosphate. ATP + GTP <=> AMP + Guanosine 3'-diphosphate 5'-triphosphate (R00429, EC 2.7.6.5). Catalysed by GTP pyrophosphokinase: C2U54_23470; GTP diphosphokinase / guanosine-3',5'-bis(diphosphate) 3'-diphosphatase: C2U54_05270.
* Guanosine 3'-diphosphate 5'-triphosphate <=> Guanosine 3',5'-bis(diphosphate). Guanosine 3'-diphosphate 5'-triphosphate + H2O <=> Guanosine 3',5'-bis(diphosphate) + Orthophosphate (R03409, EC 3.6.1.11, 3.6.1.40). Catalysed by exopolyphosphatase / guanosine-5'-triphosphate,3'-diphosphate pyrophosphatase: C2U54_03880, C2U54_21925.
* Guanosine 3',5'-bis(diphosphate) <=> GDP. Guanosine 3',5'-bis(diphosphate) + H2O <=> GDP + Diphosphate (R00336, EC 3.1.7.2). Catalysed by GTP diphosphokinase / guanosine-3',5'-bis(diphosphate) 3'-diphosphatase: C2U54_05270.
* GDP <=> GTP. GTP + Pyruvate <=> GDP + Phosphoenolpyruvate (R00430, EC 2.7.1.40). Catalysed by pyruvate kinase: C2U54_14870, pyk.
* GTP <=> 3',5'-Cyclic GMP. GTP <=> 3',5'-Cyclic GMP + Diphosphate (R00434, EC 4.6.1.1). Catalysed by adenylate cyclase, class 1: C2U54_03755.
* GMP <=> Guanosine. ATP + Guanosine <=> ADP + GMP (R01228, EC 2.7.1.73). Catalysed by inosine kinase: C2U54_10205.
* Guanine <=> GMP. GMP + Diphosphate <=> Guanine + 5-Phospho-alpha-D-ribose 1-diphosphate (R01229, EC 2.4.2.22, 2.4.2.8). Catalysed by hypoxanthine phosphoribosyltransferase: C2U54_08915; xanthine phosphoribosyltransferase: C2U54_09420.
* Xanthine <=> Xanthosine 5'-phosphate. Xanthosine 5'-phosphate + Diphosphate <=> Xanthine + 5-Phospho-alpha-D-ribose 1-diphosphate (R02142, EC 2.4.2.22, 2.4.2.8). Catalysed by hypoxanthine phosphoribosyltransferase: C2U54_08915; xanthine phosphoribosyltransferase: C2U54_09420.
* Xanthosine 5'-phosphate <=> Xanthosine. Xanthosine 5'-phosphate + H2O <=> Xanthosine + Orthophosphate (R02719, EC 3.1.3.5). Catalysed by 5'-nucleotidase: C2U54_11200; 5'/3'-nucleotidase: C2U54_23345; 5'-nucleotidase / UDP-sugar diphosphatase: ushA.
* Xanthosine <=> Xanthine. Xanthosine + Orthophosphate <=> Xanthine + alpha-D-Ribose 1-phosphate (R02297, EC 2.4.2.1). Catalysed by purine-nucleoside phosphorylase: deoD; purine/pyrimidine-nucleoside phosphorylase: C2U54_09740.
* dGTP <=> dGMP. dGTP + H2O <=> dGMP + Diphosphate (R01855, EC 3.6.1.-). Catalysed by XTP/dITP diphosphohydrolase: C2U54_00550.
* dGTP <=> Deoxyguanosine. dGTP + H2O <=> Deoxyguanosine + Triphosphate (R01856, EC 3.1.5.1). Catalysed by dGTPase: C2U54_09050.
* Deoxyguanosine <=> dGMP. dGMP + H2O <=> Deoxyguanosine + Orthophosphate (R01968, EC 3.1.3.5, 3.1.3.89). Catalysed by 5'-nucleotidase: C2U54_11200; 5'/3'-nucleotidase: C2U54_23345; 5'-deoxynucleotidase: C2U54_20815; 5'-nucleotidase / UDP-sugar diphosphatase: ushA.
* Deoxyguanosine <=> Guanine. Deoxyguanosine + Orthophosphate <=> Guanine + 2-Deoxy-D-ribose 1-phosphate (R01969, EC 2.4.2.1). Catalysed by purine-nucleoside phosphorylase: deoD.
* GTP <=> dGTP. GTP + Formate <=> dGTP + CO2 + H2O (R11633, EC 1.1.98.6). Catalysed by ribonucleoside-triphosphate reductase (formate): C2U54_07280.
* Dihydrofolate <=> Folate. Dihydrofolate + NAD+ <=> Folate + NADH + H+ (R02235, EC 1.5.1.3). Catalysed by dihydrofolate reductase: C2U54_08525; dihydrofolate reductase (trimethoprim resistance protein): dfrA.
* Folate <=> Tetrahydrofolate. Tetrahydrofolate + 2 NAD+ <=> Folate + 2 NADH + 2 H+ (R00937, EC 1.5.1.3). Catalysed by dihydrofolate reductase: C2U54_08525; dihydrofolate reductase (trimethoprim resistance protein): dfrA.
* Tetrahydrofolate <=> 10-Formyltetrahydrofolate. 10-Formyltetrahydrofolate + H2O <=> Formate + Tetrahydrofolate (R00944, EC 3.5.1.10). Catalysed by formyltetrahydrofolate deformylase: purU (C2U54_18175).
* Folinic acid <=> 5,10-Methenyltetrahydrofolate. ATP + Folinic acid + H+ <=> ADP + Orthophosphate + 5,10-Methenyltetrahydrofolate (R02301, EC 6.3.3.2). Catalysed by 5-formyltetrahydrofolate cyclo-ligase: C2U54_00295.
* Tetrahydrofolate <=> 10-Formyltetrahydrofolate. L-Methionyl-tRNA + 10-Formyltetrahydrofolate <=> Tetrahydrofolate + N-Formylmethionyl-tRNA (R03940, EC 2.1.2.9). Catalysed by methionyl-tRNA formyltransferase: C2U54_02535.
* Tetrahydrofolate <=> 5,10-Methenyltetrahydrofolate. 5'-Phosphoribosylglycinamide + 5,10-Methenyltetrahydrofolate + H2O <=> 5'-Phosphoribosyl-N-formylglycinamide + Tetrahydrofolate (R04326, EC 2.1.2.2). Catalysed by phosphoribosylglycinamide formyltransferase 1: C2U54_21915.
* Folate <=> Tetrahydrofolate. Tetrahydrofolate + 2 NADP+ <=> Folate + 2 NADPH + 2 H+ (R00940, EC 1.5.1.3). Catalysed by dihydrofolate reductase: C2U54_08525; dihydrofolate reductase (trimethoprim resistance protein): dfrA.
* Dihydrofolate <=> Folate. Dihydrofolate + NADP+ <=> Folate + NADPH + H+ (R02236, EC 1.5.1.3). Catalysed by dihydrofolate reductase: C2U54_08525; dihydrofolate reductase (trimethoprim resistance protein): dfrA.
* Thiosulfate <=> Sulfite. Thiosulfate + Cyanide ion <=> Sulfite + Thiocyanate (R01931, EC 2.8.1.1). Catalysed by thiosulfate/3-mercaptopyruvate sulfurtransferase: C2U54_22075; thiosulfate sulfurtransferase: C2U54_03080.
* P1,P4-Bis(5'-adenosyl)tetraphosphate <=> ADP. P1,P4-Bis(5'-adenosyl)tetraphosphate + H2O <=> 2 ADP (R00125, EC 3.6.1.41). Catalysed by bis(5'-nucleosyl)-tetraphosphatase (symmetrical): apaH (C2U54_08530).
* AMP <=> Adenine. AMP + H2O <=> Adenine + D-Ribose 5-phosphate (R00182, EC 3.2.2.4). Catalysed by AMP nucleosidase: C2U54_19630; pyrimidine/purine-5'-nucleotide nucleosidase: C2U54_23530.
* Adenosine <=> Adenine. Adenosine + Orthophosphate <=> Adenine + alpha-D-Ribose 1-phosphate (R01561, EC 2.4.2.1). Catalysed by purine-nucleoside phosphorylase: deoD; purine-nucleoside/S-methyl-5'-thioadenosine phosphorylase / adenosine deaminase: C2U54_22445; purine/pyrimidine-nucleoside phosphorylase: C2U54_09740.
* AMP <=> Adenine. AMP + Diphosphate <=> Adenine + 5-Phospho-alpha-D-ribose 1-diphosphate (R00190, EC 2.4.2.7). Catalysed by adenine phosphoribosyltransferase: C2U54_10170.
* ATP <=> AMP. ATP + H2O <=> AMP + Diphosphate (R00087, EC 3.6.1.9). Catalysed by nucleoside triphosphate diphosphatase: C2U54_23465.
* ATP <=> 3',5'-Cyclic AMP. ATP <=> 3',5'-Cyclic AMP + Diphosphate (R00089, EC 4.6.1.1). Catalysed by adenylate cyclase, class 1: C2U54_03755.
* 3',5'-Cyclic AMP <=> AMP. 3',5'-Cyclic AMP + H2O <=> AMP (R00191, EC 3.1.4.53). Catalysed by 3',5'-cyclic-AMP phosphodiesterase: C2U54_00885.
* dATP <=> dADP. dATP + Pyruvate <=> dADP + Phosphoenolpyruvate (R01138, EC 2.7.1.40). Catalysed by pyruvate kinase: C2U54_14870, pyk.
* dADP <=> dAMP. ATP + dAMP <=> ADP + dADP (R01547, EC 2.7.4.3). Catalysed by adenylate kinase: C2U54_10195.
* dAMP <=> Deoxyadenosine. dAMP + H2O <=> Deoxyadenosine + Orthophosphate (R02088, EC 3.1.3.5, 3.1.3.89). Catalysed by 5'-nucleotidase: C2U54_11200; 5'/3'-nucleotidase: C2U54_23345; 5'-deoxynucleotidase: C2U54_20815; 5'-nucleotidase / UDP-sugar diphosphatase: ushA.
* Deoxyadenosine <=> Deoxyinosine. Deoxyadenosine + H2O <=> Deoxyinosine + Ammonia (R02556, EC 3.5.4.4). Catalysed by adenosine deaminase: C2U54_15235.
* Deoxyadenosine <=> Adenine. Deoxyadenosine + Orthophosphate <=> Adenine + 2-Deoxy-D-ribose 1-phosphate (R02557, EC 2.4.2.1). Catalysed by purine-nucleoside phosphorylase: deoD.
* ATP <=> dATP. ATP + Formate <=> dATP + CO2 + H2O (R11634, EC 1.1.98.6). Catalysed by ribonucleoside-triphosphate reductase (formate): C2U54_07280.
* Methanesulfonic acid <=> Sulfite. Methanesulfonic acid + Reduced FMN + Oxygen <=> FMN + Sulfite + H2O + Formaldehyde (R10206, EC 1.14.14.34, 1.14.14.5). Catalysed by FMN reductase: C2U54_12685; alkanesulfonate monooxygenase: ssuD (C2U54_12675).
